Methionine and cysteine metabolism in Escherichia coli DEC10C
Subsystem of AGORA2 Escherichia coli DEC10C, a genome-scale metabolic model of Escherichia coli DEC10C, version 2.01. It holds 28 reactions and 37 genes.

1. homoserine O-succinyltransferase, EC 2.3.1.46
   L-homoserine + Succinyl-CoA -> CoA + O-Succinyl-L-homoserine  (cytosol)
   Genes: 868182.3.5470.peg
   MetaNetX MNXR3051

2. O-succinylhomoserine lyase reversible, EC 4.2.99.9
   L-cysteine + O-Succinyl-L-homoserine <-> L-cystathionine + H+ + Succinate  (cytosol)
   Genes: WP_001341952.1 or BD55_RS24945
   MetaNetX MNXR15065

3. cystathionine b-lyase, EC 4.4.1.8
   L-cystathionine + H2O -> L-homocysteine + Ammonium + Pyruvate  (cytosol)
   Genes: 868182.3.4458_18.peg
   MetaNetX MNXR93712

4. Cystathionine Beta-Synthase, EC 4.2.1.22
   L-homocysteine + L-serine -> L-cystathionine + H2O  (cytosol)
   Genes: 868182.3.3747_5.peg or 868182.3.3754_7.peg
   Rhea 10115; KEGG R01290; MetaNetX MNXR97019

5. Methionine Synthase, EC 2.1.1.13
   5-Methyltetrahydrofolate + L-homocysteine -> H+ + L-methionine + 5,6,7,8-Tetrahydrofolate  (cytosol)
   Genes: 868182.3.5477.peg
   Rhea 11175; KEGG R00946; MetaNetX MNXR101481

6. Methionine Adenosyltransferase, EC 2.5.1.6
   ATP + H2O + L-methionine -> S-Adenosyl-L-methionine + phosphate + Diphosphate  (cytosol)
   Genes: BD55_RS21790
   Rhea 21083; KEGG R00177; MetaNetX MNXR101407

7. Methyltransferase, EC 2.1.1.-
   5 Methyltetrahydropteroyltri L glutamate + S-Adenosyl-L-homocysteine + H+ <-> S-Adenosyl-L-methionine + Tetrahydropteroyltri L glutamate  (cytosol)
   Genes: BD55_RS02430
   MetaNetX MNXR29256

8. S-adenosyl-L-methionine:(S)-coclaurine-N-methyltransferase
   S-Adenosyl-L-methionine + (S)-Coclaurine <-> S-Adenosyl-L-homocysteine + H+ + (S)-N-Methylcoclaurine  (cytosol)
   Genes: WP_072097594.1 or BD55_RS12160

9. S-adenosylhomocysteine nucleosidase reversible, EC 3.2.2.9
   S-Adenosyl-L-homocysteine + H2O <-> Adenine + S-Ribosyl-L-homocysteine  (cytosol)
   Genes: BD55_RS01800 and BD55_RS01800
   MetaNetX MNXR579

10. S-ribosylhomocysteine cleavage enzyme, EC 4.4.1.21
   S-Ribosyl-L-homocysteine -> 4,5-dihydroxy-2,3-pentanedione + L-homocysteine  (cytosol)
   Genes: BD55_RS20255 or WP_001130207.1
   MetaNetX MNXR4623

11. 5 methyltetrahydropteroyltriglutamate homocysteine S methyltransferase, EC 2.1.1.14
   5 Methyltetrahydropteroyltri L glutamate + L-homocysteine -> L-methionine + Tetrahydropteroyltri L glutamate  (cytosol)
   Genes: 868182.3.462_18.peg
   MetaNetX MNXR7613

12. methionine g lyase, EC 4.4.1.11
   H2O + L-methionine -> 2-Oxobutanoate + Methanethiol + Ammonium  (cytosol)
   Genes: BD55_RS15045 or WP_001128238.1
   MetaNetX MNXR83302

13. O-succinylhomoserine lyase (elimination), reversible, EC 4.2.99.9
   H2O + O-Succinyl-L-homoserine <-> 2-Oxobutanoate + H+ + Ammonium + Succinate  (cytosol)
   Genes: WP_001341952.1 or BD55_RS24945
   MetaNetX MNXR84197

14. L-methionine methanethiol-lyase
   L-methionine <-> 2-Aminobut-2-enoate + Methanethiol  (cytosol)
   Genes: WP_001128238.1 or BD55_RS15045

15. L-methionine-S-oxide reductase, reversible, EC 1.8.4.13, 1.8.4.14
   L-Methionine Sulfoxide + Reduced thioredoxin <-> H2O + L-methionine + Oxidized thioredoxin  (cytosol)
   Genes: BD55_RS28770
   MetaNetX MNXR83306

16. cysteine synthase (Thiosulfate), EC 2.5.1.47
   O-Acetyl-L-serine + Reduced thioredoxin + thiosulfate(2-) <-> Acetate + L-cysteine + H+ + Sulfite + Oxidized thioredoxin  (cytosol)
   Genes: BD55_RS18690
   MetaNetX MNXR82091

17. Cysteine Desulfhydrase, EC 4.4.1.1
   L-cysteine + H2O -> Hydrogen sulfide + Ammonium + Pyruvate  (cytosol)
   Genes: BD55_RS22185 or WP_001341873.1
   MetaNetX MNXR82085

18. cysteine synthase, EC 2.5.1.47
   O-Acetyl-L-serine + Hydrogen sulfide -> Acetate + L-cysteine + H+  (cytosol)
   Genes: 868182.3.3747_5.peg or 868182.3.3754_7.peg
   MetaNetX MNXR30965

19. O-Acetyl-L-homoserine succinate-lyase (adding cysteine), EC 2.5.1.48
   O-Acetyl-L-homoserine + L-cysteine -> Acetate + L-cystathionine + H+  (cytosol)
   Genes: 868182.3.5009.peg
   MetaNetX MNXR79604

20. 3-sulfolactate bisulfite-lyase
   3-Sulfolactate <-> H+ + Pyruvate + Sulfite  (cytosol)
   Genes: BD55_RS13015 or WP_001237796.1

21. 3-Mercaptopyruvate:Cyanide Sulfurtransferase, EC 2.8.1.2
   3-mercaptopyruvate + Sulfite -> Pyruvate + thiosulfate(2-)  (cytosol)
   Genes: WP_000951213.1 or BD55_RS06140
   Rhea 21743; KEGG R03105

22. S-adenosyl-L-methionine:S-adenosyl-L-methionine 3-amino-3-carboxypropyltransferase
   3 S-Adenosyl-L-methionine <-> 3 5-Methylthioadenosine + 4 H+ + Nicotianamine  (cytosol)
   Genes: BD55_RS18690

23. 3-Mercaptolactate:NAD+ Oxidoreductase, EC 1.1.1.27
   3-Mercaptolactate + NAD+ <-> H+ + 3-mercaptopyruvate + NADH  (cytosol)
   Genes: BD55_RS26755
   MetaNetX MNXR69411

24. 3-Mercaptopyruvate Sulfurtransferase, EC 2.8.1.2
   hydrogen cyanide + 3-mercaptopyruvate -> H+ + Pyruvate + thiocyanate  (cytosol)
   Genes: WP_000951213.1 or BD55_RS06140
   KEGG R03106; MetaNetX MNXR101422

25. RE3009C
   Phosphoadenosine phosphosulfate + Reduced thioredoxin -> 2 H+ + adenosine 3,5-bismonophosphate(4-) + Sulfite + Oxidized thioredoxin  (cytosol)
   Genes: (BD55_RS20680 and unknown gene) or WP_000213028.1
   MetaNetX MNXR83571

26. Serine acetyltransferase (EC 2.3.1.30)
   Acetyl-CoA + L-serine -> O-Acetyl-L-serine + CoA  (cytosol)
   Genes: 868182.3.3006_1.peg or 868182.3.5368_1.peg
   MetaNetX MNXR4808

27. 2-keto-4-methylthiobutyrate transamination, EC 2.6.1.5, 2.6.1.57
   2-keto-4-methylthiobutyrate + L-glutamate -> 2-Oxoglutarate + L-methionine  (cytosol)
   Genes: BD55_RS04855
   KEGG R07396; MetaNetX MNXR95923

28. L-Serine Ammonia-Lyase Ec:4.3.1.17
   L-serine -> Ammonium + Pyruvate  (cytosol)
   Genes: WP_000624298.1 or WP_000622115.1 or ((BD55_RS22740 or BD55_RS13845 or BD55_RS20860) and (BD55_RS20860 or BD55_RS13845 or BD55_RS22740))
   MetaNetX MNXR84190